One subsystem of EMBL GEMs Lactobacillus lindneri TMW 1 481, a genome-scale metabolic model of Lactobacillus lindneri TMW 1 481: 4 reactions and 3 genes.
The model file names no subsystems; reactions are grouped by the subsystem or pathway that their identifiers have in BiGG, VMH, KEGG or MetaCyc, so a group may be only a fragment of its pathway.

1. DCMP deaminase, EC 3.5.4.12
   DCMP + H+ + H2O ⇌ DUMP + Ammonium  (cytosol)
   Genes: WP_054646665.1

2. ITP:cytidine 5'-phosphotransferase, EC 2.7.1.48
   Cytidine + ITP → CMP + H+ + IDP  (cytosol)
   Genes: udk

3. Nucleoside-triphosphatase (UTP), EC 3.6.1.5
   H2O + UTP → H+ + Phosphate + UDP  (cytosol)
   Genes: WP_065868691.1

4. Uridine kinase (ITP:Uridine), EC 2.7.1.48
   ITP + Uridine → H+ + IDP + UMP  (cytosol)
   Genes: udk

Subsystem: Pyrimidine metabolism